AGORA2 Staphylococcus aureus M0200: Vitamin B12 metabolism
Organism: Staphylococcus aureus M0200
11 reactions and 3 genes.

1. Cobinamide adenyltransferase, EC 2.5.1.17
   ATP + Cobinamide + H+ ⇌ Adenosyl cobinamide + triphosphate(5-)  (cytosol)

2. Adenosyl cobinamide kinase, EC 2.7.1.156
   Adenosyl cobinamide + ATP → Adenosyl cobinamide phosphate + ADP + H+  (cytosol)

3. Adenosyl cobinamide phosphate guanyltransferase, EC 2.7.1.156
   Adenosyl cobinamide phosphate + GTP + H+ → Adenosine-GDP-cobinamide + Diphosphate  (cytosol)

4. Adenosylcobalamin 5-phosphate synthase, EC 3.1.3.73
   Adenosine-GDP-cobinamide + N1-(alpha-D-ribosyl)-5,6-dimethylbenzimidazole → Adenosylcobalamin + GMP + H+  (cytosol)

5. cob(I)alamin adenosyltransferase, EC 2.5.1.17
   ATP + Cob(I)alamin + H+ ⇌ Adenosylcobalamin + triphosphate(5-)  (cytosol)

6. Oxygen Independent coproporphyrinogen-III oxidase, EC 1.3.99.22
   2 S-Adenosyl-L-methionine + Coproporphyrinogen III → 2 CO2 + 2 5-Deoxyadenosine + 2 L-methionine + Protoporphyrinogen IX  (cytosol)

7. alpha-ribazole 5-phosphate phosphatase, EC 3.1.3.-
   N1-(5-Phospho-alpha-D-ribosyl)-5,6-dimethylbenzimidazole + H2O → phosphate + N1-(alpha-D-ribosyl)-5,6-dimethylbenzimidazole  (cytosol)

8. S adenosyl L methionine uroporphyrinogen III C methyltransferase
   S-Adenosyl-L-methionine + Uroporphyrinogen III ⇌ S-Adenosyl-L-homocysteine + H+ + Precorrin 1  (cytosol)
   Genes: UGC_RS05865

9. S adenosyl L methionine precorrin 1 C methyltransferase
   S-Adenosyl-L-methionine + Precorrin 1 ⇌ S-Adenosyl-L-homocysteine + dihydrosirohydrochlorin  (cytosol)
   Genes: UGC_RS05865

10. sirohydrochlorin dehydrogenase (NAD), EC 1.3.1.76, 2.1.1.107
   dihydrosirohydrochlorin + NAD+ → H+ + NADH + sirohydrochlorin  (cytosol)
   Genes: 1158514.3.1962_2.peg or 1158514.3.2178_1.peg

11. sirohydrochlorin ferrochelatase, EC 2.1.1.107, 1.3.1.76, 4.99.1.4
   Fe2+ + sirohydrochlorin → 3 H+ + Siroheme  (cytosol)